One subsystem of KBase model GCF_000215105.1, a genome-scale metabolic model of Isoptericola variabilis 225: 3 reactions and 3 genes.
The model file names no subsystems; reactions are grouped by the subsystem or pathway that their identifiers have in BiGG, VMH, KEGG or MetaCyc, so a group may be only a fragment of its pathway.

1. UDP-N-acetylmuramate:L-alanine ligase (ADP-forming), EC 6.3.2.8
   ATP + L-Alanine + UDP-MurNAc => ADP + Phosphate + H+ + UDP-N-acetylmuramoyl-L-alanine  (cytosol)
   Genes: ISOVA_RS06500

2. UDP-N-acetylmuramoyl-L-alanine:D-glutamate ligase(ADP-forming), EC 6.3.2.9
   ATP + D-Glutamate + UDP-N-acetylmuramoyl-L-alanine => ADP + Phosphate + H+ + UDP-N-acetylmuramoyl-L-alanyl-D-glutamate  (cytosol)
   Genes: ISOVA_RS06485

3. glutamate racemase, EC 5.1.1.3
   L-Glutamate <=> D-Glutamate  (cytosol)
   Genes: ISOVA_RS05165

Subsystem: D-Glutamine and D-glutamate metabolism